allOutput (diCenzo-GC/Rhizobium_review_article): Valine, leucine and isoleucine degradation
Organism: an organism or community that the file does not name
3 reactions and 2 genes.
The model file names no subsystems; reactions are grouped by the subsystem or pathway that their identifiers have in BiGG, VMH, KEGG or MetaCyc, so a group may be only a fragment of its pathway.

reaction | equation | compartment | EC | gene rule | PMID
Isoleucine aminotransferase | 2-Oxoglutarate + L-Isoleucine <=> L-Glutamate + 3MOP | cytosol | 2.6.1.42 | smc00042 or smc02896 | -
Valine aminotransferase | 2-Oxoglutarate + L-Valine <=> L-Glutamate + 3-Methyl-2-oxobutanoate | cytosol | 2.6.1.42, 2.6.1.6 | smc00042 or smc02896 | -
Leucine aminotransferase | 2-Oxoglutarate + L-Leucine <=> L-Glutamate + 4MOP | cytosol | 2.6.1.42, 2.6.1.6, 2.6.1.67 | smc00042 or smc02896 | -

Genes: smc00042, smc02896